One subsystem of Path2Models BMID000000142773, a genome-scale metabolic model of Nostoc sp. PCC 7107: 12 reactions and 22 genes.
The model assigns no subsystems; reactions are grouped by the KEGG pathway of their KEGG reaction, so a group may be only a fragment of its pathway. Arrows are two-way because the pipeline did not curate directions.

1. L-Glutamate:ammonia ligase (ADP-forming), EC 6.3.1.2
   H(+) + L-glutamine zwitterion + ADP + phosphate <=> NH4(+) + ATP + L-glutamate  (intracellular)
   Genes: Nos7107_3898 or Nos7107_0957 or Nos7107_1505
   KEGG R00253

2. L-glutamate:NAD+ oxidoreductase (deaminating), EC 1.4.1.2, 1.4.1.3, 1.4.1.4
   H2O + NAD(+) + L-glutamate <=> H(+) + NADH(2-) + NH4(+) + 2-oxoglutarate  (intracellular)
   Genes: Nos7107_3950 or Nos7107_1193
   KEGG R00243

3. L-Glutamate:NADP+ oxidoreductase (deaminating), EC 1.4.1.13, 1.4.1.2, 1.4.1.3, 1.4.1.4
   H2O + NADP(+) + L-glutamate <=> H(+) + NH4(+) + 2-oxoglutarate + NADPH  (intracellular)
   Genes: Nos7107_3950 or Nos7107_1193
   KEGG R00248

4. L-glutamate:NAD+ oxidoreductase (transaminating), EC 1.4.1.14
   H(+) + NADH(2-) + 2-oxoglutarate + L-glutamine zwitterion <=> NAD(+) + 2 L-glutamate  (intracellular)
   Genes: Nos7107_1193 or Nos7107_3950 or Nos7107_0156 or Nos7107_0802 or Nos7107_0816 or Nos7107_3346 or Nos7107_4509
   KEGG R00093

5. L-Glutamate:NADP+ oxidoreductase (transaminating), EC 1.4.1.13
   H(+) + 2-oxoglutarate + L-glutamine zwitterion + NADPH <=> NADP(+) + 2 L-glutamate  (intracellular)
   Genes: Nos7107_1193 or Nos7107_3950 or Nos7107_0156 or Nos7107_0802 or Nos7107_0816 or Nos7107_3346 or Nos7107_4509
   KEGG R00114

6. nitrite:NADP+ oxidoreductase, EC 1.7.1.1, 1.7.1.2, 1.7.1.3
   H(+) + nitrate + NADPH <=> nitrite + H2O + NADP(+)  (intracellular)
   Genes: Nos7107_2250
   KEGG R00796

7. nitrite:ferredoxin oxidoreductase, EC 1.7.7.2
   nitrite + 2 oxidized ferredoxin + H2O <=> 2 reduced ferredoxin + nitrate  (intracellular)
   Genes: Nos7107_2250
   KEGG R00791

8. reduced ferredoxin:dinitrogen oxidoreductase (ATP-hydrolysing), EC 1.18.6.1
   8 H(+) + 8 reduced ferredoxin + 16 H2O + 16 ATP + dinitrogen <=> 2 NH4(+) + 8 oxidized ferredoxin + 16 ADP + 16 phosphate + H2  (intracellular)
   Genes: Nos7107_1016 or Nos7107_3365 or Nos7107_3366 or Nos7107_3375 or Nos7107_3382 or Nos7107_3469
   KEGG R05185

9. Reduced flavodoxin:dinitrogen oxidoreductase (ATP-hydrolysing), EC 1.19.6.1
   H2O + ATP + 6 a reduced flavodoxin + dinitrogen <=> 2 NH4(+) + 6 an oxidized flavodoxin + ADP + phosphate  (intracellular)
   Genes: Nos7107_3469 or Nos7107_1016 or Nos7107_3365 or Nos7107_3366 or Nos7107_3375 or Nos7107_3382
   KEGG R05186

10. nitrite:NAD+ oxidoreductase, EC 1.17.3.2, 1.7.1.1, 1.7.1.2
   H(+) + NADH(2-) + nitrate <=> nitrite + H2O + NAD(+)  (intracellular)
   Genes: Nos7107_2250
   KEGG R00794

11. nitrite:acceptor oxidoreductase, EC 1.7.99.4
   nitrite + H2O + an oxidized electron acceptor <=> nitrate + AH2  (intracellular)
   Genes: Nos7107_2250
   KEGG R00798

12. carbonate hydro-lyase (carbon-dioxide-forming), EC 1.6.5.4, 4.2.1.1
   H(+) + bicarbonate <=> CO(2) + H2O  (intracellular)
   Genes: Nos7107_1079 or Nos7107_1080 or Nos7107_1739 or Nos7107_3132 or Nos7107_3447
   KEGG R00132, R10092

Subsystem: Nitrogen metabolism